Purine metabolism in an organism or community that the file does not name
Subsystem of TBepi3207 (celawson87/reverseEcology), a genome-scale metabolic model of an organism or community that the file does not name. It holds 33 reactions and 18 genes.
The model file names no subsystems; reactions are grouped by the subsystem or pathway that their identifiers have in BiGG, VMH, KEGG or MetaCyc, so a group may be only a fragment of its pathway.

1. 2-(Formamido)-N1-(5-phosphoribosyl)acetamidine cyclo-ligase (rxn02937_c), EC 6.3.3.1
   ATP + 5'-Phosphoribosylformylglycinamidine <=> ADP + Phosphate + H+ + AIR  (cytosol)
   Genes: TBepi3207_CDS_730

2. Deoxyguanosine:orthophosphate ribosyltransferase (rxn01446_c), EC 2.4.2.1, 2.4.2.4
   Phosphate + H+ + Deoxyguanosine <=> Guanine + deoxyribose-1-phosphate  (cytosol)
   Genes: TBepi3207_CDS_1023

3. GMP:pyrophosphate phosphoribosyltransferase (rxn00915_c), EC 2.4.2.22, 2.4.2.7, 2.4.2.8
   PRPP + Guanine => PPi + GMP  (cytosol)
   Genes: TBepi3207_CDS_622

4. ATP:(d)GMP phosphotransferase (rxn00239_c), EC 2.7.4.8
   ATP + GMP <=> ADP + GDP  (cytosol)
   Genes: TBepi3207_CDS_124

5. guanosine:orthophosphate ribosyltransferase (rxn01548_c), EC 2.4.2.1, 2.4.2.15
   Phosphate + H+ + Guanosine <=> Guanine + Ribose 1-phosphate  (cytosol)
   Genes: TBepi3207_CDS_1023

6. Guanosine ribohydrolase (rxn01226_c), EC 3.2.2.1, 3.2.2.8
   H2O + Guanosine <=> D-Ribose + Guanine  (cytosol)
   Genes: TBepi3207_CDS_26

7. Adenosine ribohydrolase (rxn00927_c), EC 3.2.2.1, 3.2.2.7, 3.2.2.8
   H2O + Adenosine <=> D-Ribose + Adenine  (cytosol)
   Genes: TBepi3207_CDS_26

8. Inosine ribohydrolase (rxn01299_c), EC 3.2.2.1, 3.2.2.2, 3.2.2.8
   H2O + Inosine <=> D-Ribose + HYXN  (cytosol)
   Genes: TBepi3207_CDS_26

9. Xanthosine ribohydrolase (rxn01545_c), EC 3.2.2.1, 3.2.2.8
   H2O + Xanthosine <=> D-Ribose + XAN  (cytosol)
   Genes: TBepi3207_CDS_26

10. Xanthosine:orthophosphate ribosyltransferase (rxn01649_c), EC 2.4.2.-, 2.4.2.1
   Phosphate + H+ + Xanthosine <=> XAN + Ribose 1-phosphate  (cytosol)
   Genes: TBepi3207_CDS_1023

11. XMP:pyrophosphate phosphoribosyltransferase (rxn01544_c), EC 2.4.2.22, 2.4.2.8
   PRPP + XAN => PPi + XMP  (cytosol)
   Genes: TBepi3207_CDS_622

12. Xanthosine-5'-phosphate:L-glutamine amido-ligase (AMP-forming) (rxn00917_c), EC 6.3.5.2
   H2O + ATP + L-Glutamine + XMP => PPi + AMP + L-Glutamate + H+ + GMP  (cytosol)
   Genes: TBepi3207_CDS_1115

13. IMP:NAD+ oxidoreductase (rxn00834_c), EC 1.1.1.205
   H2O + NAD + IMP <=> NADH + H+ + XMP  (cytosol)
   Genes: TBepi3207_CDS_1117 or TBepi3207_CDS_522 or TBepi3207_CDS_1116

14. Adenosine:orthophosphate ribosyltransferase (rxn01138_c), EC 2.4.2.1
   Phosphate + H+ + Adenosine <=> Adenine + Ribose 1-phosphate  (cytosol)
   Genes: TBepi3207_CDS_1023

15. Deoxyadenosine:orthophosphate ribosyltransferase (rxn01859_c), EC 2.4.2.1
   Phosphate + H+ + Deoxyadenosine <=> Adenine + deoxyribose-1-phosphate  (cytosol)
   Genes: TBepi3207_CDS_1023

16. Deoxyinosine:orthophosphate ribosyltransferase (rxn01985_c), EC 2.4.2.1, 2.4.2.4
   Phosphate + H+ + Deoxyinosine <=> HYXN + deoxyribose-1-phosphate  (cytosol)
   Genes: TBepi3207_CDS_1023

17. IMP:pyrophosphate phosphoribosyltransferase (rxn00836_c), EC 2.4.2.8
   PRPP + HYXN => PPi + IMP  (cytosol)
   Genes: TBepi3207_CDS_622

18. IMP 1,2-hydrolase (decyclizing) (rxn00832_c), EC 2.1.2.3, 3.5.4.10
   H2O + IMP <=> FAICAR  (cytosol)
   Genes: TBepi3207_CDS_1107 and TBepi3207_CDS_1107

19. 10-Formyltetrahydrofolate:5'-phosphoribosyl-5-amino-4- (rxn03137_c), EC 2.1.2.3
   10-Formyltetrahydrofolate + AICAR <=> Tetrahydrofolate + FAICAR  (cytosol)
   Genes: TBepi3207_CDS_1107 and TBepi3207_CDS_1107

20. 10-Formyltetrahydrofolate:5'-phosphoribosylglycinamide (rxn03004_c), EC 2.1.2.2
   10-Formyltetrahydrofolate + GAR <=> H+ + Tetrahydrofolate + N-Formyl-GAR  (cytosol)
   Genes: TBepi3207_CDS_1108

21. IMP:L-aspartate ligase (GDP-forming) (rxn00838_c), EC 6.3.4.4
   GTP + L-Aspartate + IMP => Phosphate + GDP + 2 H+ + Adenylosuccinate  (cytosol)
   Genes: TBepi3207_CDS_1044

22. inosine:orthophosphate ribosyltransferase (rxn01358_c), EC 2.4.2.1, 2.4.2.15
   Phosphate + H+ + Inosine <=> HYXN + Ribose 1-phosphate  (cytosol)
   Genes: TBepi3207_CDS_1023

23. Deoxyadenosine aminohydrolase (rxn01858_c), EC 3.5.4.4
   H2O + H+ + Deoxyadenosine => NH3 + Deoxyinosine  (cytosol)
   Genes: TBepi3207_CDS_1028

24. ATP:GTP 3'-pyrophosphotransferase (rxn00303_c), EC 2.7.6.5
   ATP + GTP <=> AMP + Guanosine 5'-triphosphate,3'-diphosphate  (cytosol)
   Genes: TBepi3207_CDS_940

25. ATP:AMP phosphotransferase (rxn01127_c), EC 2.7.4.11, 2.7.4.3
   ATP + dAMP <=> ADP + dADP  (cytosol)
   Genes: TBepi3207_CDS_1197

26. ATP:nucleoside-diphosphate phosphatransferase (rxn00839_c), EC 2.7.4.6
   ATP + dADP <=> ADP + dATP  (cytosol)
   Genes: TBepi3207_CDS_932

27. Adenosine aminohydrolase (rxn01137_c), EC 3.5.4.4
   H2O + H+ + Adenosine => NH3 + Inosine  (cytosol)
   Genes: TBepi3207_CDS_1028

28. ATP:nucleoside-diphosphate phosphatransferase (rxn00515_c), EC 2.7.4.6
   ATP + IDP <=> ADP + ITP  (cytosol)
   Genes: TBepi3207_CDS_932

29. ATP:AMP phosphotransferase (rxn00097_c), EC 2.7.4.3
   ATP + AMP <=> 2 ADP  (cytosol)
   Genes: TBepi3207_CDS_1197

30. 1-(5-Phospho-D-ribosyl)-5-amino-4-imidazolecarboxylate carboxy-lyase (rxn02938_c), EC 4.1.1.21
   H+ + 5'-Phosphoribosyl-4-carboxy-5-aminoimidazole => CO2 + AIR  (cytosol)
   Genes: TBepi3207_CDS_1039 or TBepi3207_CDS_1040

31. ATP:(d)GMP phosphotransferase (rxn01509_c), EC 2.7.4.12, 2.7.4.8
   ATP + dGMP <=> ADP + dGDP  (cytosol)
   Genes: TBepi3207_CDS_124

32. ATP:nucleoside-diphosphate phosphatransferase (rxn01353_c), EC 2.7.4.6
   ATP + dGDP <=> ADP + dGTP  (cytosol)
   Genes: TBepi3207_CDS_932

33. ATP:nucleoside-diphosphate phosphatransferase (rxn00237_c), EC 2.7.4.6
   ATP + GDP <=> ADP + GTP  (cytosol)
   Genes: TBepi3207_CDS_932